AGORA2 Escherichia coli H120: Lysine metabolism
Organism: Escherichia coli H120
21 reactions and 24 genes.

reaction | equation | compartment | EC | gene rule | PMID
ACCOALYS2: Lysine biosynthesis AAA pathway 2/AcetylCoA to Lysine | N2-Acetyl-L-aminoadipyl-delta-phosphate + NADPH -> N2-Acetyl-L-aminoadipate semialdehyde + NADP+ + phosphate | cytosol | - | WP_001289162.1 or EREG_RS04135 or WP_000799956.1 | -
CELYSOR: N2-(D-1-carboxylethyl)-L-lysine:NADP+ oxidoreductase (L-lysine-forming) | H2O + Lysopine + NADP+ <-> H+ + L-lysine + NADPH + Pyruvate | cytosol | - | EREG_RS08585 or WP_001295331.1 | -
LYSAM: Lysine 2,3-aminomutase (EC 5.4.3.2) | L-lysine <-> (3S)-3,6-Diaminohexanoate | cytosol | 5.4.3.2 | EREG_RS11960 | -
LYSDC: lysine decarboxylase | H+ + L-lysine -> 1,5-Diaminopentane + CO2 | cytosol | 4.1.1.18 | (WP_001295380.1 or WP_000978647.1) or EREG_RS12040 or EREG_RS09745 | -
DAPAT: Cadaverine aminotranferase | 1,5-Diaminopentane + 2-Oxoglutarate -> L-glutamate + H2O + H+ + Piperideine | cytosol | - | - | -
APTNAT: 5-aminopentanoate:2-oxoglutarate aminotransferase | 5-Aminopentanoate + 2-Oxoglutarate <-> L-glutamate + 5-Oxopentanoate | cytosol | 2.6.1.48 | - | -
SDPTA: succinyldiaminopimelate transaminase | 2-Oxoglutarate + N-Succinyl-LL-2,6-diaminoheptanedioate <-> L-glutamate + N-Succinyl-2-L-amino-6-oxoheptanedioate | cytosol | 2.6.1.17 | 656383.3.4210_8.peg | -
OXPTNDH: glutarate-semialdehyde:NAD+ oxidoreductase | H2O + NAD+ + 5-Oxopentanoate <-> Glutarate + 2 H+ + NADH | cytosol | 1.2.1.20 | - | -
GLCOAS: glutaryl-CoA synthetase | ATP + CoA + Glutarate -> ADP + glutaryl-CoA(5-) + phosphate | cytosol | 6.2.1.6 | - | -
PPRDNDH: Piperideine dehydrogenase | 2 H2O + NAD+ + Piperideine -> 5-Aminopentanoate + H+ + NADH | cytosol | 1.5.1 | - | -
LYSR: Lysine racemase | L-lysine <-> D-lysine | cytosol | - | EREG_RS06010 or EREG_RS01835 | -
DAHAM: D-2,6-Diaminohexanoic acid 5,6-aminomutase | D-lysine <-> 2,5-Diaminohexanoate | cytosol | - | WP_000045290.1 | -
4HTHDS: 4-hydroxy-tetrahydrodipicolinate synthase | L-Aspartate 4-semialdehyde + Pyruvate <-> 4-hydroxy-tetrahydrodipicolinate + H2O + H+ | cytosol | - | 656383.3.3837.peg | -
4HTHDR: 4-hydroxy-tetrahydrodipicolinate reductase | 4-hydroxy-tetrahydrodipicolinate + H+ + NADH <-> H2O + NAD+ + 2,3,4,5-Tetrahydrodipicolinate | cytosol | - | 656383.3.2752.peg | -
THDPS: tetrahydrodipicolinate succinylase | H2O + Succinyl-CoA + 2,3,4,5-Tetrahydrodipicolinate -> CoA + N-Succinyl-2-L-amino-6-oxoheptanedioate | cytosol | 2.3.1.117 | 656383.3.2890.peg | -
DAPDA: N-acetyl-L,L-diaminopimelate deacetylase | H2O + N6-Acetyl-LL-2,6-diaminoheptanedioate <-> LL-2,6-Diaminoheptanedioate + Acetate | cytosol | 3.5.1.47 | 656383.3.4692_17.peg | -
DAPE: diaminopimelate epimerase | LL-2,6-Diaminoheptanedioate <-> meso-2,6-Diaminoheptanedioate | cytosol | 5.1.1.7 | EREG_RS01665 or WP_001160654.1 | -
DAPDC: diaminopimelate decarboxylase | meso-2,6-Diaminoheptanedioate + H+ -> CO2 + L-lysine | cytosol | 4.1.1.20 | 656383.3.3542_21.peg or 656383.3.4677_22.peg | -
HMR_6975: HMR 6975 | S-Adenosyl-L-methionine + Peptidyl-L-lysine -> Protein N6-Methyl-L-Lysine + S-Adenosyl-L-homocysteine | cytosol | 2.1.1.43 | EREG_RS06500 | -
HMR_6976: S-Adenosyl-L-Methionine:Cytochrome-C-L-Lysine N6-Methyltransferase | Protein N6-Methyl-L-Lysine + S-Adenosyl-L-methionine -> Protein N6,N6-dimethyl-L-lysine + S-Adenosyl-L-homocysteine | cytosol | 2.1.1.43 | EREG_RS06500 | -
SDPDS: succinyl-diaminopimelate desuccinylase | H2O + N-Succinyl-LL-2,6-diaminoheptanedioate -> LL-2,6-Diaminoheptanedioate + Succinate | cytosol | 3.5.1.18 | 656383.3.3828.peg | -

Genes: 656383.3.2752.peg, 656383.3.3837.peg, WP_001289162.1, EREG_RS04135, WP_000799956.1, EREG_RS08585, WP_001295331.1, WP_000045290.1, 656383.3.4692_17.peg, 656383.3.3542_21.peg, 656383.3.4677_22.peg, EREG_RS01665, WP_001160654.1, EREG_RS06500, EREG_RS11960, WP_001295380.1, WP_000978647.1, EREG_RS12040, EREG_RS09745, EREG_RS06010, EREG_RS01835, 656383.3.3828.peg, 656383.3.4210_8.peg, 656383.3.2890.peg